One subsystem of AGORA2 Salmonella enterica subsp enterica serovar Enteritidis str CDC 2010K 1457, a genome-scale metabolic model of Salmonella enterica subsp enterica serovar Enteritidis str CDC 2010K 1457, version 2.01: 14 reactions and 17 genes.

reaction | equation | compartment | EC | gene rule | PMID
3-Hydroxyphenylacetate,NADH:oxygen oxidoreductase (3-hydroxylating) | 3-Hydroxyphenylacetate + H+ + NADH + O2 -> (3,4-dihydroxyphenyl)acetate + H2O + NAD+ | cytosol | 1.14.13.3 | SEEE1457_RS32595 | -
3,4-dihydroxyphenylacetate 2,3-dioxygenase | (3,4-dihydroxyphenyl)acetate + O2 -> 5-Carboxymethyl-2-hydroxymuconate semialdehyde + H+ | cytosol | 1.13.11.15 | SEEE1457_RS32615 | -
4 carboxy 2 hydroxymuconate 6 semialdehyde dehydrogenase | 5-Carboxymethyl-2-hydroxymuconate semialdehyde + H2O + NAD+ -> 5-Carboxymethyl-2-hydroxymuconate + 2 H+ + NADH | cytosol | 1.1.1.312 | SEEE1457_RS32610 | -
5 carboxymethyl 2 hydroxymuconate delta isomerase | 5-Carboxymethyl-2-hydroxymuconate <-> 5-Carboxy-2-oxohept-3-enedioate | cytosol | 5.3.3.10 | SEEE1457_RS32620 | -
5 carboxy 2 oxohept 3 enedioate decarboxylation | 5-Carboxy-2-oxohept-3-enedioate + H+ -> 2-Hydroxyhepta-2-4-dienedioate + CO2 | cytosol | 4.1.1.68 | SEEE1457_RS32605 | -
2-hydroxyhepta-2,4-diene-1,7-dioate isomerase | 2-Hydroxyhepta-2-4-dienedioate <-> 2-Oxohept-3-ene-1,7-dioate | cytosol | 4.1.1.68 | SEEE1457_RS32605 | -
2-oxo-hept-3-ene-1,7-dioate hydratase | 2-Oxohept-3-ene-1,7-dioate + H2O -> 2,4-Dihydroxyhept-2-enedioate | cytosol | 4.2.1.- | SEEE1457_RS32625 | -
2,4-dihydroxyhept-2-ene-1,7-dioic acid aldolase | 2,4-Dihydroxyhept-2-enedioate -> Pyruvate + Succinic semialdehyde | cytosol | 4.1.2.52 | SEEE1457_RS32630 | -
4-hydroxyphenylacetate,nadh[c]:oxygen oxidoreductase (3-hydroxylating) | 4-hydroxyphenylacetate + H+ + NADH + O2 -> (3,4-dihydroxyphenyl)acetate + H2O + NAD+ | cytosol | 1.14.13.3 | SEEE1457_RS32595 | -
Arogenate dehydrogenase (NAD+) | L-Arogenate + NAD+ <-> CO2 + NADH + L-tyrosine | cytosol | 1.3.1.43 | 885386.3.4709_10_23.peg | -
2-iminoacetate synthase | S-Adenosyl-L-methionine + NADPH + L-tyrosine <-> 5-Deoxyadenosine + H+ + Iminoglycine + L-methionine + NADP+ + p-Cresol | cytosol | - | 885386.3.3167.peg | -
Tyrosine Transaminase | 2-Oxoglutarate + L-tyrosine <-> 3-(4-hydroxyphenyl)pyruvate + L-glutamate | cytosol | 2.6.1.1, 2.6.1.5, 2.6.1.57, 2.6.1.9 | 885386.3.1787_21.peg or 885386.3.2383_21.peg or 885386.3.2430_21.peg or 885386.3.2976_20.peg or 885386.3.3549_21.peg or 885386.3.3731_16.peg or 885386.3.4600_21.peg | -
prephenate dehydrogenase | NAD+ + Prephenate -> 3-(4-hydroxyphenyl)pyruvate + CO2 + NADH | cytosol | 1.3.1.12 | 885386.3.4709_10_23.peg | -
PrephenateNADP+ oxidoreductase(decarboxylating) | NADP+ + Prephenate -> 3-(4-hydroxyphenyl)pyruvate + CO2 + NADPH | cytosol | 1.3.1.13 | SEEE1457_RS45960 | -

Genes: 885386.3.3167.peg, SEEE1457_RS32595, SEEE1457_RS32610, SEEE1457_RS32605, SEEE1457_RS32620, SEEE1457_RS32630, SEEE1457_RS32615, 885386.3.4709_10_23.peg, SEEE1457_RS32625, SEEE1457_RS45960, 885386.3.1787_21.peg, 885386.3.2383_21.peg, 885386.3.2430_21.peg, 885386.3.2976_20.peg, 885386.3.3549_21.peg, 885386.3.3731_16.peg, 885386.3.4600_21.peg

Subsystem: Tyrosine metabolism